Cardiolipin Biosynthesis CL(18:2(9Z,12Z)/18:2(9Z,12Z)/22:5(7Z,10Z,13Z,16Z,19Z)/18:2(9Z,12Z)) (SMP0029437, PW030314)

Organism: Homo sapiens
Category: Metabolic

Reactions and transport
1. NADH + Dihydroxyacetone phosphate + Hydrogen Ion => NAD + Glycerol 3-phosphate; catalyst: Glycerol-3-phosphate dehydrogenase [NAD(+)], cytoplasmic (GPD1)
2. Linoleoyl-CoA + Glycerol 3-phosphate => Coenzyme A + LPA(18:2(9Z,12Z)/0:0); catalyst: Glycerol-3-phosphate acyltransferase 1, mitochondrial (GPAM)
3. Linoleoyl-CoA + LPA(18:2(9Z,12Z)/0:0) => Coenzyme A + PA(18:2(9Z,12Z)/18:2(9Z,12Z)); catalyst: 1-acyl-sn-glycerol-3-phosphate acyltransferase epsilon (AGPAT5)
4. Cytidine triphosphate + PA(18:2(9Z,12Z)/18:2(9Z,12Z)) => CDP-DG(18:2(9Z,12Z)/18:2(9Z,12Z)) + Pyrophosphate; catalyst: Phosphatidate cytidylyltransferase 2 (CDS2); EC 2.7.7.41
5. CDP-DG(18:2(9Z,12Z)/18:2(9Z,12Z)) + Glycerol 3-phosphate => Cytidine monophosphate + PGP(18:2(9Z,12Z)/18:2(9Z,12Z)); catalyst: CDP-diacylglycerol--glycerol-3-phosphate 3-phosphatidyltransferase, mitochondrial (PGS1); EC 2.7.8.5
6. Water + PGP(18:2(9Z,12Z)/18:2(9Z,12Z)) => Phosphate + PG(18:2(9Z,12Z)/18:2(9Z,12Z)); catalyst: Phosphatidylglycerophosphatase and protein-tyrosine phosphatase 1 (PTPMT1)
7. CDP-DG(22:5(7Z,10Z,13Z,16Z,19Z)/18:2(9Z,12Z)) + PG(18:2(9Z,12Z)/18:2(9Z,12Z)) => Cytidine monophosphate + CL(18:2(9Z,12Z)/18:2(9Z,12Z)/22:5(7Z,10Z,13Z,16Z,19Z)/18:2(9Z,12Z)); catalyst: Cardiolipin synthase (CRLS1)

Linked pathways
Glycolysis via Dihydroxyacetone phosphate

Proteins
Phosphatidate cytidylyltransferase 2 (CDS2, O95674); Cardiolipin synthase (CRLS1, Q9UJA2); CDP-diacylglycerol--glycerol-3-phosphate 3-phosphatidyltransferase, mitochondrial (PGS1, Q32NB8); Glycerol-3-phosphate acyltransferase 1, mitochondrial (GPAM, Q9HCL2); Glycerol-3-phosphate dehydrogenase [NAD(+)], cytoplasmic (GPD1, P21695); Phosphatidylglycerophosphatase and protein-tyrosine phosphatase 1 (PTPMT1, Q8WUK0); 1-acyl-sn-glycerol-3-phosphate acyltransferase epsilon (AGPAT5, Q9NUQ2)

Metabolites
CDP-DG(18:2(9Z,12Z)/18:2(9Z,12Z)); CDP-DG(22:5(7Z,10Z,13Z,16Z,19Z)/18:2(9Z,12Z)); CL(18:2(9Z,12Z)/18:2(9Z,12Z)/22:5(7Z,10Z,13Z,16Z,19Z)/18:2(9Z,12Z)); Coenzyme A; Cytidine monophosphate; Cytidine triphosphate; Dihydroxyacetone phosphate; Glycerol 3-phosphate; Hydrogen Ion; LPA(18:2(9Z,12Z)/0:0); Linoleoyl-CoA; NAD; NADH; PA(18:2(9Z,12Z)/18:2(9Z,12Z)); PG(18:2(9Z,12Z)/18:2(9Z,12Z)); PGP(18:2(9Z,12Z)/18:2(9Z,12Z)); Phosphate; Pyrophosphate; Water

Summary
Cardiolipin (CL) is an important component of the inner mitochondrial membrane where it constitutes about 20% of the total lipid composition. It is essential for the optimal function of numerous enzymes that are involved in mitochondrial energy metabolism. (Wikipedia) Cardiolipin biosynthesis occurs mainly in the mitochondria, but there also exists an alternative synthesis route for CDP-diacylglycerol that takes place in the endoplasmic reticulum. This second route may supplement this pathway. All membrane-localized enzymes are coloured dark green in the image. First, dihydroxyacetone phosphate (or glycerone phosphate) from glycolysis is used by the cytosolic enzyme glycerol-3-phosphate dehydrogenase [NAD(+)] to synthesize sn-glycerol 3-phosphate. Second, the mitochondrial outer membrane enzyme glycerol-3-phosphate acyltransferase esterifies an acyl-group to the sn-1 position of sn-glycerol 3-phosphate to form 1-acyl-sn-glycerol 3-phosphate (lysophosphatidic acid or LPA). Third, the enzyme 1-acyl-sn-glycerol-3-phosphate acyltransferase converts LPA into phosphatidic acid (PA or 1,2-diacyl-sn-glycerol 3-phosphate) by esterifying an acyl-group to the sn-2 position of the glycerol backbone. PA is then transferred to the inner mitochondrial membrane to continue cardiolipin synthesis. Fourth, magnesium-dependent phosphatidate cytidylyltransferase catalyzes the conversion of PA into CDP-diacylglycerol. Fifth, CDP-diacylglycerol--glycerol-3-phosphate 3-phosphatidyltransferase synthesizes phosphatidylglycerophosphate (PGP). Sixth, phosphatidylglycerophosphatase and protein-tyrosine phosphatase dephosphorylates PGP to form phosphatidylglycerol (PG). Last, cardiolipin synthase catalyzes the synthesis of cardiolipin by transferring a phosphatidyl group from a second CDP-diacylglycerol to PG. It requires a divalent metal cation cofactor.

References
PMID 16678169, PMID 21173190, PMID 22409430, PMID 18238778, PMID 16460752, PMID 24549054, PMID 7772607, PMID 14702039, PMID 17974005